Pathway: Biosynthesis of secondary metabolites - Gluconobacter oxydans 621H (part 2 of 2)
KEGG pathway gox01110
Organism: Gluconobacter oxydans 621H (Prokaryotes > Bacteria > Alphaproteobacteria > Gluconobacter)
Projected from a reference pathway through KEGG orthologs, so not all of it need apply to this organism.

Further reactions
- Acyl-carrier protein + Malonyl-CoA <=> Malonyl-[acyl-carrier protein]. Malonyl-CoA + Acyl-carrier protein <=> CoA + Malonyl-[acyl-carrier protein] (R01626, EC 2.3.1.39). Catalysed by [acyl-carrier-protein] S-malonyltransferase: GOX2039.
- Acetyl-CoA <=> Malonyl-CoA. ATP + Acetyl-CoA + HCO3- <=> ADP + Orthophosphate + Malonyl-CoA (R00742, EC 6.4.1.2). Catalysed by acetyl-CoA carboxylase, biotin carboxylase subunit: GOX0213, GOX0435; acetyl-CoA carboxylase carboxyl transferase subunit alpha: GOX1791; acetyl-CoA carboxylase carboxyl transferase subunit beta: GOX1204; acetyl-CoA carboxylase biotin carboxyl carrier protein: GOX0212, GOX0436.
- Acetate <=> Acetyl-CoA. ATP + Acetate + CoA <=> AMP + Diphosphate + Acetyl-CoA (R00235, EC 6.2.1.1). Catalysed by acetyl-CoA synthetase: GOX0413.
- Malonyl-CoA <=> Dodecanoyl-[acyl-carrier protein]. Malonyl-CoA + Acetyl-CoA <=> Dodecanoyl-[acyl-carrier protein] (R11671). Catalysed by 3-oxoacyl-[acyl-carrier protein] reductase: GOX0525, GOX1399, GOX2040; enoyl-[acyl-carrier protein] reductase I: GOX1990; [acyl-carrier-protein] S-malonyltransferase: GOX2039.
- L-Aspartate <=> Oxaloacetate. L-Aspartate + 2-Oxoglutarate <=> Oxaloacetate + L-Glutamate (R00355, EC 2.6.1.1). Catalysed by aspartate aminotransferase: GOX0189, GOX0190.
- Pyruvate <=> Phosphoenolpyruvate. ATP + Pyruvate <=> ADP + Phosphoenolpyruvate (R00200, EC 2.7.1.40). Catalysed by pyruvate kinase: GOX2250.
- Pyruvate <=> Acetyl-CoA. Pyruvate + CoA + NAD+ <=> Acetyl-CoA + CO2 + NADH + H+ (R00209, EC 1.2.1.104). Catalysed by pyruvate dehydrogenase E1 component subunit alpha: GOX2289; pyruvate dehydrogenase E1 component subunit beta: GOX2290; dihydrolipoyl dehydrogenase: GOX2292; pyruvate dehydrogenase E2 component (dihydrolipoyllysine-residue acetyltransferase): GOX2291.
- 3,4-Dihydroxy-L-phenylalanine <=> Dopamine. 3,4-Dihydroxy-L-phenylalanine <=> Dopamine + CO2 (R02080, EC 4.1.1.28). Catalysed by aromatic-L-amino-acid/L-tryptophan decarboxylase: GOX0052.
- L-Tyrosine <=> 3-(4-Hydroxyphenyl)pyruvate. L-Tyrosine + 2-Oxoglutarate <=> 3-(4-Hydroxyphenyl)pyruvate + L-Glutamate (R00734, EC 2.6.1.1, 2.6.1.9). Catalysed by aspartate aminotransferase: GOX0189, GOX0190; histidinol-phosphate aminotransferase: GOX1171, GOX1700, GOX2256.
- L-Tyrosine <=> Tyramine. L-Tyrosine <=> Tyramine + CO2 (R00736, EC 4.1.1.28). Catalysed by aromatic-L-amino-acid/L-tryptophan decarboxylase: GOX0052.
- Dimethylallyl diphosphate <=> tRNA containing 6-isopentenyladenosine. Dimethylallyl diphosphate + tRNA adenine <=> Diphosphate + tRNA containing 6-isopentenyladenosine (R01122, EC 2.5.1.75). Catalysed by tRNA dimethylallyltransferase: GOX1086.
- Dimethylallyl diphosphate <=> 1-Hydroxy-2-methyl-2-butenyl 4-diphosphate. Dimethylallyl diphosphate + 2 Oxidized ferredoxin + H2O <=> 1-Hydroxy-2-methyl-2-butenyl 4-diphosphate + 2 Reduced ferredoxin + 2 H+ (R08210, EC 1.17.7.4). Catalysed by 4-hydroxy-3-methylbut-2-en-1-yl diphosphate reductase: GOX0179.
- Diacetyl <=> (S)-Acetoin. Diacetyl + NADH + H+ <=> (S)-Acetoin + NAD+ (R09078, EC 1.1.1.304). Catalysed by meso-butanediol dehydrogenase / (S,S)-butanediol dehydrogenase / diacetyl reductase: GOX2036.
- 2-Oxoglutarate <=> Succinyl-CoA. 2-Oxoglutarate + CoA + NAD+ <=> Succinyl-CoA + CO2 + NADH + H+ (R08549, EC 1.2.1.105). Catalysed by 2-oxoglutarate dehydrogenase E1 component: GOX0882; dihydrolipoyl dehydrogenase: GOX2292; 2-oxoglutarate dehydrogenase E2 component (dihydrolipoamide succinyltransferase): GOX1073.
- L-Glutamate <=> 2-Oxoglutarate. 2 L-Glutamate + NADP+ <=> L-Glutamine + 2-Oxoglutarate + NADPH + H+ (R00114, EC 1.4.1.13). Catalysed by glutamate synthase (NADPH) large chain: GOX1852; glutamate synthase (NADPH) small chain: GOX1851.
- L-Glutamate <=> L-Glutamyl 5-phosphate. ATP + L-Glutamate <=> ADP + L-Glutamyl 5-phosphate (R00239, EC 2.7.2.11). Catalysed by glutamate 5-kinase: GOX0142.
- L-Glutamate <=> N-Acetyl-L-glutamate. Acetyl-CoA + L-Glutamate <=> CoA + N-Acetyl-L-glutamate (R00259, EC 2.3.1.1). Catalysed by glutamate N-acetyltransferase / amino-acid N-acetyltransferase: GOX1676.
- N-Acetyl-L-glutamate <=> N-Acetyl-L-glutamate 5-phosphate. ATP + N-Acetyl-L-glutamate <=> ADP + N-Acetyl-L-glutamate 5-phosphate (R02649, EC 2.7.2.8). Catalysed by acetylglutamate kinase: GOX1829.
- Uroporphyrinogen I <=> Coproporphyrinogen I. Uroporphyrinogen I <=> Coproporphyrinogen I + 4 CO2 (R04972, EC 4.1.1.37). Catalysed by uroporphyrinogen decarboxylase: GOX1037.
- Heme <=> Heme O. Heme + H2O + trans,trans-Farnesyl diphosphate <=> Heme O + Diphosphate (R07411, EC 2.5.1.141). Catalysed by heme o synthase: GOX1864.
- 3-Phospho-D-glycerate <=> 3-Phospho-D-glyceroyl phosphate. ATP + 3-Phospho-D-glycerate <=> ADP + 3-Phospho-D-glyceroyl phosphate (R01512, EC 2.7.2.3). Catalysed by phosphoglycerate kinase: GOX0507.
- 3-Phospho-D-glycerate <=> 3-Phosphonooxypyruvate. 3-Phospho-D-glycerate + NAD+ <=> 3-Phosphonooxypyruvate + NADH + H+ (R01513, EC 1.1.1.95). Catalysed by D-3-phosphoglycerate dehydrogenase / 2-oxoglutarate reductase: GOX0065, GOX0218.
- L-Serine <=> Pyruvate. L-Serine <=> Pyruvate + Ammonia (R00220, EC 4.3.1.17, 4.3.1.19). Catalysed by L-serine dehydratase: GOX0794; threonine dehydratase: GOX0325.
- L-Serine <=> O-Phospho-L-serine. O-Phospho-L-serine + H2O <=> L-Serine + Orthophosphate (R00582, EC 3.1.3.3). Catalysed by phosphoserine phosphatase: GOX1085.
- O-Phospho-L-serine <=> 3-Phosphonooxypyruvate. O-Phospho-L-serine + 2-Oxoglutarate <=> 3-Phosphonooxypyruvate + L-Glutamate (R04173, EC 2.6.1.52). Catalysed by phosphoserine aminotransferase: GOX1446.
- L-Cystathionine <=> L-Homocysteine. L-Cystathionine + H2O <=> L-Homocysteine + Ammonia + Pyruvate (R01286, EC 4.4.1.13). Catalysed by cysteine-S-conjugate beta-lyase: GOX0067.
- L-Homocysteine <=> L-Methionine. 5-Methyltetrahydrofolate + L-Homocysteine <=> Tetrahydrofolate + L-Methionine (R00946, EC 2.1.1.13). Catalysed by 5-methyltetrahydrofolate--homocysteine methyltransferase: GOX2074.
- 2-(2'-Methylthio)ethylmalic acid <=> 3-(2'-Methylthio)ethylmalic acid (R08620, EC 4.2.1.170). Catalysed by 3-isopropylmalate/(R)-2-methylmalate dehydratase large subunit: GOX0193.
- 2-Oxo-5-methylthiopentanoic acid <=> Homomethionine. 2-Oxo-5-methylthiopentanoic acid + L-Amino acid <=> Homomethionine + 2-Oxo acid (R08622, EC 2.6.1.-). Catalysed by branched-chain amino acid aminotransferase: GOX0450.
- L-Homocysteine <=> L-Methionine. 5-Methyltetrahydropteroyltri-L-glutamate + L-Homocysteine <=> Tetrahydropteroyltri-L-glutamate + L-Methionine (R04405, EC 2.1.1.14). Catalysed by 5-methyltetrahydropteroyltriglutamate--homocysteine methyltransferase: GOX2206.
- 2-Phospho-D-glycerate <=> Phosphoenolpyruvate. 2-Phospho-D-glycerate <=> Phosphoenolpyruvate + H2O (R00658, EC 4.2.1.11). Catalysed by enolase 1/2/3: GOX2279.
- 2-Phospho-D-glycerate <=> 3-Phospho-D-glycerate (R01518, EC 5.4.2.12). Catalysed by 2,3-bisphosphoglycerate-independent phosphoglycerate mutase: GOX0330.
- Ammonia <=> L-Glutamine. L-Glutamine + H2O <=> L-Glutamate + Ammonia (R00256, EC 3.5.1.2, 6.3.5.5). Catalysed by glutaminase: GOX2066; carbamoyl-phosphate synthase large subunit: GOX0322; carbamoyl-phosphate synthase small subunit: GOX0321; phosphoribosylformylglycinamidine synthase subunit PurQ / glutaminase: GOX2303.
- L-Proline <=> (S)-1-Pyrroline-5-carboxylate. L-Proline + NAD+ <=> (S)-1-Pyrroline-5-carboxylate + NADH + H+ (R01248, EC 1.5.1.2). Catalysed by pyrroline-5-carboxylate reductase: GOX1131.
- L-Proline <=> (S)-1-Pyrroline-5-carboxylate. L-Proline + NADP+ <=> (S)-1-Pyrroline-5-carboxylate + NADPH + H+ (R01251, EC 1.5.1.2). Catalysed by pyrroline-5-carboxylate reductase: GOX1131.
- L-Proline <=> (S)-1-Pyrroline-5-carboxylate. L-Proline + Quinone <=> (S)-1-Pyrroline-5-carboxylate + Hydroquinone (R01253, EC 1.5.5.2). Catalysed by RHH-type transcriptional regulator, proline utilization regulon repressor / proline dehydrogenase / delta 1-pyrroline-5-carboxylate dehydrogenase: GOX2117.
- ATP + Glycerol <=> ADP + sn-Glycerol 3-phosphate (R00847, EC 2.7.1.30). Catalysed by glycerol kinase: GOX2090.
- Phosphatidate <=> CDP-diacylglycerol. CDP-diacylglycerol + H2O <=> CMP + Phosphatidate (R01797, EC 3.6.1.26). Catalysed by CDP-diacylglycerol pyrophosphatase: GOX1938.
- CDP-diacylglycerol <=> Phosphatidylserine. CDP-diacylglycerol + L-Serine <=> CMP + Phosphatidylserine (R01800, EC 2.7.8.8). Catalysed by CDP-diacylglycerol---serine O-phosphatidyltransferase: GOX0283.
- Phosphatidylserine <=> Phosphatidylethanolamine. Phosphatidylserine <=> Phosphatidylethanolamine + CO2 (R02055, EC 4.1.1.65). Catalysed by phosphatidylserine decarboxylase: GOX0282.
- Phosphatidate <=> CDP-diacylglycerol. CTP + Phosphatidate <=> Diphosphate + CDP-diacylglycerol (R01799, EC 2.7.7.41). Catalysed by phosphatidate cytidylyltransferase: GOX1815.
- Phosphatidate <=> 1-Acyl-sn-glycerol 3-phosphate. Phosphatidate + CoA <=> 1-Acyl-sn-glycerol 3-phosphate + Acyl-CoA (R02241, EC 2.3.1.51). Catalysed by 1-acyl-sn-glycerol-3-phosphate acyltransferase: GOX0276.
- Phosphatidylcholine <=> 1,2-Diacyl-sn-glycerol. Phosphatidylcholine + H2O <=> 1,2-Diacyl-sn-glycerol + Choline phosphate (R01312, EC 3.1.4.3). Catalysed by phospholipase C: GOX0994, GOX2176.
- Phosphatidylethanolamine <=> 1,2-Diacyl-sn-glycerol. Phosphatidylethanolamine + H2O <=> 1,2-Diacyl-sn-glycerol + Ethanolamine phosphate (R02052, EC 3.1.4.3). Catalysed by phospholipase C: GOX0994, GOX2176.
- Phosphatidylethanolamine <=> Phosphatidyl-N-methylethanolamine. S-Adenosyl-L-methionine + Phosphatidylethanolamine <=> S-Adenosyl-L-homocysteine + Phosphatidyl-N-methylethanolamine (R02056, EC 2.1.1.17). Catalysed by phosphatidylethanolamine/phosphatidyl-N-methylethanolamine N-methyltransferase: GOX1862.
- Phosphatidyl-N-methylethanolamine <=> Phosphatidyl-N-dimethylethanolamine. S-Adenosyl-L-methionine + Phosphatidyl-N-methylethanolamine <=> S-Adenosyl-L-homocysteine + Phosphatidyl-N-dimethylethanolamine (R03424, EC 2.1.1.71). Catalysed by phosphatidylethanolamine/phosphatidyl-N-methylethanolamine N-methyltransferase: GOX1862.
- Phosphatidyl-N-dimethylethanolamine <=> Phosphatidylcholine. S-Adenosyl-L-methionine + Phosphatidyl-N-dimethylethanolamine <=> S-Adenosyl-L-homocysteine + Phosphatidylcholine (R01320, EC 2.1.1.71). Catalysed by phosphatidylethanolamine/phosphatidyl-N-methylethanolamine N-methyltransferase: GOX1862.
- ADP <=> ATP. ATP + NDP <=> ADP + Nucleoside triphosphate (R00331, EC 2.7.4.6). Catalysed by nucleoside-diphosphate kinase: GOX1927.
- L-Glutamate 5-semialdehyde <=> L-Glutamyl 5-phosphate. L-Glutamate 5-semialdehyde + Orthophosphate + NADP+ <=> L-Glutamyl 5-phosphate + NADPH + H+ (R03313, EC 1.2.1.41). Catalysed by glutamate-5-semialdehyde dehydrogenase: GOX1147.
- N-Acetyl-L-glutamate 5-semialdehyde <=> N-Acetyl-L-glutamate 5-phosphate. N-Acetyl-L-glutamate 5-semialdehyde + Orthophosphate + NADP+ <=> N-Acetyl-L-glutamate 5-phosphate + NADPH + H+ (R03443, EC 1.2.1.38). Catalysed by N-acetyl-gamma-glutamyl-phosphate reductase: GOX1444.
- L-Ornithine <=> Putrescine. L-Ornithine <=> Putrescine + CO2 (R00670, EC 4.1.1.17). Catalysed by ornithine decarboxylase: GOX0440.
- S-Adenosylmethioninamine + Putrescine <=> Spermidine. S-Adenosylmethioninamine + Putrescine <=> 5'-Methylthioadenosine + Spermidine (R01920, EC 2.5.1.16). Catalysed by spermidine synthase: GOX1091.
- sn-Glycerol 3-phosphate <=> Glycerone phosphate. sn-Glycerol 3-phosphate + NAD+ <=> Glycerone phosphate + NADH + H+ (R00842, EC 1.1.1.94). Catalysed by glycerol-3-phosphate dehydrogenase (NAD(P)+): GOX1880.
- sn-Glycerol 3-phosphate <=> Glycerone phosphate. sn-Glycerol 3-phosphate + NADP+ <=> Glycerone phosphate + NADPH + H+ (R00844, EC 1.1.1.94). Catalysed by glycerol-3-phosphate dehydrogenase (NAD(P)+): GOX1880.
- sn-Glycerol 3-phosphate <=> Glycerone phosphate. sn-Glycerol 3-phosphate + FAD <=> Glycerone phosphate + FADH2 (R00848, EC 1.1.5.3). Catalysed by glycerol-3-phosphate dehydrogenase: GOX2088, GOX2215.
- sn-Glycerol 3-phosphate <=> 1-Acyl-sn-glycerol 3-phosphate. Acyl phosphate + sn-Glycerol 3-phosphate <=> 1-Acyl-sn-glycerol 3-phosphate + Orthophosphate (R12241, EC 2.3.1.275). Catalysed by acyl phosphate:glycerol-3-phosphate acyltransferase: GOX1265.
- D-Ribulose 5-phosphate <=> D-Xylulose 5-phosphate (R01529, EC 5.1.3.1). Catalysed by ribulose-phosphate 3-epimerase: GOX1352.
- 2-Polyprenyl-6-methoxyphenol <=> 2-Polyprenyl-6-methoxy-1,4-benzoquinone. 2-Polyprenyl-6-methoxyphenol + Oxygen <=> 2-Polyprenyl-6-methoxy-1,4-benzoquinone + H2O (R08773, EC 1.14.13.-). Catalysed by 2-octaprenyl-6-methoxyphenol hydroxylase: GOX0746.
- 2-Polyprenyl-6-methoxy-1,4-benzoquinone <=> 2-Polyprenyl-3-methyl-6-methoxy-1,4-benzoquinone. 2-Polyprenyl-6-methoxy-1,4-benzoquinone + S-Adenosyl-L-methionine <=> 2-Polyprenyl-3-methyl-6-methoxy-1,4-benzoquinone + S-Adenosyl-L-homocysteine (R08774). Catalysed by demethylmenaquinone methyltransferase / 2-methoxy-6-polyprenyl-1,4-benzoquinol methylase: GOX1390, GOX2499.
- D-Fructose 1,6-bisphosphate <=> Glycerone phosphate + D-Glyceraldehyde 3-phosphate (R01068, EC 4.1.2.13). Catalysed by fructose-bisphosphate aldolase, class I: GOX1540; fructose-bisphosphate aldolase, class II: GOX0780.
- D-Glyceraldehyde 3-phosphate <=> Glycerone phosphate (R01015, EC 5.3.1.1). Catalysed by triosephosphate isomerase (TIM): GOX2284.
- D-Glyceraldehyde 3-phosphate <=> 3-Phospho-D-glyceroyl phosphate. D-Glyceraldehyde 3-phosphate + Orthophosphate + NAD+ <=> 3-Phospho-D-glyceroyl phosphate + NADH + H+ (R01061, EC 1.2.1.12). Catalysed by glyceraldehyde 3-phosphate dehydrogenase (phosphorylating): GOX0508.
- D-Glyceraldehyde 3-phosphate + D-Fructose 6-phosphate <=> D-Erythrose 4-phosphate + D-Xylulose 5-phosphate. D-Fructose 6-phosphate + D-Glyceraldehyde 3-phosphate <=> D-Erythrose 4-phosphate + D-Xylulose 5-phosphate (R01067, EC 2.2.1.1). Catalysed by transketolase: GOX1703.
- D-Glyceraldehyde 3-phosphate + Sedoheptulose 7-phosphate <=> D-Xylulose 5-phosphate + D-Ribose 5-phosphate. Sedoheptulose 7-phosphate + D-Glyceraldehyde 3-phosphate <=> D-Ribose 5-phosphate + D-Xylulose 5-phosphate (R01641, EC 2.2.1.1). Catalysed by transketolase: GOX1703.
- D-Ribose 5-phosphate <=> 5-Phospho-alpha-D-ribose 1-diphosphate. ATP + D-Ribose 5-phosphate <=> AMP + 5-Phospho-alpha-D-ribose 1-diphosphate (R01049, EC 2.7.6.1). Catalysed by ribose-phosphate pyrophosphokinase: GOX0964.
- D-Ribose 5-phosphate <=> D-Ribulose 5-phosphate (R01056, EC 5.3.1.6). Catalysed by ribose 5-phosphate isomerase A: GOX1708.
- D-Glyceraldehyde 3-phosphate + Sedoheptulose 7-phosphate <=> D-Erythrose 4-phosphate + D-Fructose 6-phosphate. Sedoheptulose 7-phosphate + D-Glyceraldehyde 3-phosphate <=> D-Erythrose 4-phosphate + D-Fructose 6-phosphate (R08575, EC 2.2.1.2). Catalysed by transaldolase / glucose-6-phosphate isomerase: GOX1704.
- D-Fructose 6-phosphate <=> D-Fructose 1,6-bisphosphate. D-Fructose 1,6-bisphosphate + H2O <=> D-Fructose 6-phosphate + Orthophosphate (R00762, EC 3.1.3.11). Catalysed by fructose-1,6-bisphosphatase II / sedoheptulose-1,7-bisphosphatase: GOX1516.
- 2-Oxoadipate <=> Glutaryl-CoA. 2-Oxoadipate + CoA + NAD+ <=> Glutaryl-CoA + CO2 + NADH + H+ (R01933, EC 1.2.1.-). Catalysed by dihydrolipoyl dehydrogenase: GOX2292; 2-oxoglutarate dehydrogenase E2 component (dihydrolipoamide succinyltransferase): GOX1073.
- Indole <=> L-Tryptophan. L-Serine + Indole <=> L-Tryptophan + H2O (R00674, EC 4.2.1.20). Catalysed by tryptophan synthase alpha chain: GOX1202; tryptophan synthase beta chain: GOX1201.
- S-Adenosyl-L-methionine <=> S-Adenosylmethioninamine. S-Adenosyl-L-methionine + H+ <=> S-Adenosylmethioninamine + CO2 (R00178, EC 4.1.1.50). Catalysed by S-adenosylmethionine decarboxylase: GOX1090.
- Shikimate <=> 3-Dehydroshikimate. Shikimate + PQQ <=> 3-Dehydroshikimate + PQQH2 (R02415, EC 1.1.5.8). Catalysed by quinate dehydrogenase (quinone): GOX1857.
- Prephenate <=> 3-(4-Hydroxyphenyl)pyruvate. Prephenate + NAD+ <=> 3-(4-Hydroxyphenyl)pyruvate + CO2 + NADH + H+ (R01728, EC 1.3.1.12). Catalysed by cyclohexadieny/prephenate dehydrogenase: GOX2251.
- Isocitrate <=> 2-Oxoglutarate. Isocitrate + NAD+ <=> 2-Oxoglutarate + CO2 + NADH + H+ (R00709, EC 1.1.1.41). Catalysed by isocitrate dehydrogenase (NAD+): GOX1336.
- (S)-Malate <=> Oxaloacetate. (S)-Malate + Quinone <=> Oxaloacetate + Hydroquinone (R00361, EC 1.1.5.4). Catalysed by malate dehydrogenase (quinone): GOX2070.
- (S)-Malate <=> Fumarate. (S)-Malate <=> Fumarate + H2O (R01082, EC 4.2.1.2). Catalysed by fumarate hydratase, class II: GOX1643.
- alpha-D-Glucose 6-phosphate <=> beta-D-Glucose 6-phosphate (R02739, EC 5.3.1.9). Catalysed by transaldolase / glucose-6-phosphate isomerase: GOX1704.
- beta-D-Glucose 6-phosphate <=> D-Glucono-1,5-lactone 6-phosphate. beta-D-Glucose 6-phosphate + NADP+ <=> D-Glucono-1,5-lactone 6-phosphate + NADPH + H+ (R02736, EC 1.1.1.363, 1.1.1.49). Catalysed by glucose-6-phosphate 1-dehydrogenase: GOX0145.
- D-Glucono-1,5-lactone 6-phosphate <=> 6-Phospho-D-gluconate. D-Glucono-1,5-lactone 6-phosphate + H2O <=> 6-Phospho-D-gluconate (R02035, EC 3.1.1.31). Catalysed by 6-phosphogluconolactonase: GOX1707; 6-phosphogluconolactonase: GOX0039.
- 6-Phospho-D-gluconate <=> D-Ribulose 5-phosphate. 6-Phospho-D-gluconate + NADP+ <=> D-Ribulose 5-phosphate + CO2 + NADPH + H+ (R01528, EC 1.1.1.44). Catalysed by 6-phosphogluconate dehydrogenase: GOX1705.
- 6-Phospho-D-gluconate <=> D-Ribulose 5-phosphate. 6-Phospho-D-gluconate + NAD+ <=> D-Ribulose 5-phosphate + CO2 + NADH + H+ (R10221, EC 1.1.1.343). Catalysed by 6-phosphogluconate dehydrogenase: GOX1705.
- beta-D-Glucose 6-phosphate <=> D-Glucono-1,5-lactone 6-phosphate. beta-D-Glucose 6-phosphate + NAD+ <=> D-Glucono-1,5-lactone 6-phosphate + NADH + H+ (R10907, EC 1.1.1.363). Catalysed by glucose-6-phosphate 1-dehydrogenase: GOX0145.
- alpha-D-Glucose 6-phosphate <=> beta-D-Fructose 6-phosphate (R02740, EC 5.3.1.9). Catalysed by transaldolase / glucose-6-phosphate isomerase: GOX1704.
- alpha-D-Glucose 6-phosphate <=> D-Fructose 6-phosphate (R13199, EC 5.3.1.9). Catalysed by transaldolase / glucose-6-phosphate isomerase: GOX1704.
- D-Glucose 6-phosphate <=> D-Glucose. ATP + D-Glucose <=> ADP + D-Glucose 6-phosphate (R00299, EC 2.7.1.2). Catalysed by glucokinase: GOX2419; glucokinase: GOX1182.
- D-Glucono-1,5-lactone <=> D-Gluconic acid. D-Glucono-1,5-lactone + H2O <=> D-Gluconic acid (R01519, EC 3.1.1.17). Catalysed by gluconolactonase: GOX1375, GOX1381.
- D-Gluconic acid <=> 6-Phospho-D-gluconate. ATP + D-Gluconic acid <=> ADP + 6-Phospho-D-gluconate (R01737, EC 2.7.1.12). Catalysed by gluconokinase: GOX1709.
- D-Glucose <=> D-Glucono-1,5-lactone. D-Glucose + Ubiquinone <=> D-Glucono-1,5-lactone + Ubiquinol (R06620, EC 1.1.5.2). Catalysed by quinoprotein glucose dehydrogenase: GOX0265, GOX0516, GOX0854, GOX1441.
- D-Glucose 6-phosphate <=> D-Fructose 6-phosphate (R00771, EC 5.3.1.9). Catalysed by transaldolase / glucose-6-phosphate isomerase: GOX1704.
- 1D-myo-Inositol 3-phosphate <=> myo-Inositol. 1D-myo-Inositol 3-phosphate + H2O <=> myo-Inositol + Orthophosphate (R01187, EC 3.1.3.25). Catalysed by myo-inositol-1(or 4)-monophosphatase: GOX0237, GOX2045.
- L-Homoserine <=> O-Succinyl-L-homoserine. Succinyl-CoA + L-Homoserine <=> CoA + O-Succinyl-L-homoserine (R01777, EC 2.3.1.46). Catalysed by homoserine O-acetyltransferase/O-succinyltransferase: GOX0203.
- L-Threonine <=> Glycine. L-Threonine <=> Glycine + Acetaldehyde (R00751, EC 4.1.2.48). Catalysed by threonine aldolase: GOX0793.
- L-Threonine <=> 2-Oxobutanoate. L-Threonine <=> 2-Oxobutanoate + Ammonia (R00996, EC 4.3.1.19). Catalysed by threonine dehydratase: GOX0325.
- Fe-coproporphyrin III <=> Coproporphyrin III. Fe-coproporphyrin III + 2 H+ <=> Coproporphyrin III + Fe2+ (R11329, EC 4.99.1.9). Catalysed by protoporphyrin/coproporphyrin ferrochelatase: GOX0874.
- Aminofructose 6-phosphate <=> Iminoerythrose 4-phosphate. Aminofructose 6-phosphate + D-Ribose 5-phosphate <=> Iminoerythrose 4-phosphate + Sedoheptulose 7-phosphate (R06590, EC 2.2.1.1). Catalysed by transketolase: GOX1703.
- AMP <=> ADP. ATP + AMP <=> 2 ADP (R00127, EC 2.7.4.3). Catalysed by adenylate kinase: GOX0359.
- IMP <=> 1-(5'-Phosphoribosyl)-5-formamido-4-imidazolecarboxamide. IMP + H2O <=> 1-(5'-Phosphoribosyl)-5-formamido-4-imidazolecarboxamide (R01127, EC 3.5.4.10). Catalysed by phosphoribosylaminoimidazolecarboxamide formyltransferase / IMP cyclohydrolase: GOX0428.
- IMP <=> Xanthosine 5'-phosphate. IMP + NAD+ + H2O <=> Xanthosine 5'-phosphate + NADH + H+ (R01130, EC 1.1.1.205). Catalysed by IMP dehydrogenase: GOX2265.
- Xanthosine 5'-phosphate <=> Xanthine. Xanthosine 5'-phosphate + Diphosphate <=> Xanthine + 5-Phospho-alpha-D-ribose 1-diphosphate (R02142, EC 2.4.2.22). Catalysed by xanthine phosphoribosyltransferase: GOX0174.
- Sulfate <=> Adenylyl sulfate. ATP + Sulfate <=> Diphosphate + Adenylyl sulfate (R00529, EC 2.7.7.4). Catalysed by bifunctional enzyme CysN/CysC: GOX0926; sulfate adenylyltransferase subunit 2: GOX0927.
- L-Asparagine <=> L-Aspartate. ATP + L-Aspartate + L-Glutamine + H2O <=> AMP + Diphosphate + L-Asparagine + L-Glutamate (R00578, EC 6.3.5.4). Catalysed by asparagine synthase (glutamine-hydrolysing): GOX1964.
- Ethanol <=> Acetaldehyde. Ethanol + NAD+ <=> Acetaldehyde + NADH + H+ (R00754, EC 1.1.1.1). Catalysed by S-(hydroxymethyl)glutathione dehydrogenase / alcohol dehydrogenase: GOX2018; alcohol dehydrogenase, propanol-preferring: GOX0313, GOX0314.
- 5-Phosphoribosylamine <=> 5-Phospho-alpha-D-ribose 1-diphosphate. 5-Phosphoribosylamine + Diphosphate + L-Glutamate <=> L-Glutamine + 5-Phospho-alpha-D-ribose 1-diphosphate + H2O (R01072, EC 2.4.2.14). Catalysed by amidophosphoribosyltransferase: GOX1640.
- L-Leucine <=> 4-Methyl-2-oxopentanoate. L-Leucine + 2-Oxoglutarate <=> 4-Methyl-2-oxopentanoate + L-Glutamate (R01090, EC 2.6.1.42). Catalysed by branched-chain amino acid aminotransferase: GOX0450.
- alpha-D-Glucose <=> beta-D-Glucose (R01602, EC 5.1.3.3). Catalysed by aldose 1-epimerase: GOX0748.
- beta-D-Glucose <=> beta-D-Glucose 6-phosphate. ATP + beta-D-Glucose <=> ADP + beta-D-Glucose 6-phosphate (R01600, EC 2.7.1.2). Catalysed by glucokinase: GOX2419; glucokinase: GOX1182.
- Apo-[acyl-carrier protein] <=> Acyl-carrier protein. CoA + Apo-[acyl-carrier protein] <=> Adenosine 3',5'-bisphosphate + Acyl-carrier protein (R01625, EC 2.7.8.7). Catalysed by holo-[acyl-carrier protein] synthase: GOX1808.
- alpha-D-Glucose <=> alpha-D-Glucose 6-phosphate. ATP + alpha-D-Glucose <=> ADP + alpha-D-Glucose 6-phosphate (R01786, EC 2.7.1.2). Catalysed by glucokinase: GOX2419; glucokinase: GOX1182.
- N-Acetylornithine <=> N-Acetyl-L-glutamate 5-semialdehyde. N-Acetylornithine + 2-Oxoglutarate <=> N-Acetyl-L-glutamate 5-semialdehyde + L-Glutamate (R02283, EC 2.6.1.11). Catalysed by acetylornithine/N-succinyldiaminopimelate aminotransferase: GOX1237.
- (R,R)-Butane-2,3-diol <=> (R)-Acetoin. (R,R)-Butane-2,3-diol + NAD+ <=> (R)-Acetoin + NADH + H+ (R02946, EC 1.1.1.4). Catalysed by meso-butanediol dehydrogenase / (S,S)-butanediol dehydrogenase / diacetyl reductase: GOX2036.
- (S,S)-Butane-2,3-diol <=> (S)-Acetoin. (S,S)-Butane-2,3-diol + NAD+ <=> (S)-Acetoin + NADH + H+ (R03707, EC 1.1.1.76). Catalysed by meso-butanediol dehydrogenase / (S,S)-butanediol dehydrogenase / diacetyl reductase: GOX2036.
- 5-Phosphoribosylamine <=> 5'-Phosphoribosylglycinamide. ATP + 5-Phosphoribosylamine + Glycine <=> ADP + Orthophosphate + 5'-Phosphoribosylglycinamide (R04144, EC 6.3.4.13). Catalysed by phosphoribosylamine---glycine ligase: GOX1728.
- 5'-Phosphoribosylglycinamide <=> 5'-Phosphoribosyl-N-formylglycinamide. 10-Formyltetrahydrofolate + 5'-Phosphoribosylglycinamide <=> Tetrahydrofolate + 5'-Phosphoribosyl-N-formylglycinamide (R04325, EC 2.1.2.2). Catalysed by phosphoribosylglycinamide formyltransferase 1: GOX1933.
- 5'-Phosphoribosyl-N-formylglycinamide <=> 2-(Formamido)-N1-(5'-phosphoribosyl)acetamidine. ATP + 5'-Phosphoribosyl-N-formylglycinamide + L-Glutamine + H2O <=> ADP + Orthophosphate + 2-(Formamido)-N1-(5'-phosphoribosyl)acetamidine + L-Glutamate (R04463, EC 6.3.5.3). Catalysed by phosphoribosylformylglycinamidine synthase subunit PurS: GOX2301; phosphoribosylformylglycinamidine synthase subunit PurQ / glutaminase: GOX2303; phosphoribosylformylglycinamidine synthase subunit PurL: GOX2304.
- 2-(Formamido)-N1-(5'-phosphoribosyl)acetamidine <=> Aminoimidazole ribotide. ATP + 2-(Formamido)-N1-(5'-phosphoribosyl)acetamidine <=> ADP + Orthophosphate + Aminoimidazole ribotide (R04208, EC 6.3.3.1). Catalysed by phosphoribosylformylglycinamidine cyclo-ligase: GOX1934.
- Aminoimidazole ribotide <=> 5-Carboxyamino-1-(5-phospho-D-ribosyl)imidazole. ATP + Aminoimidazole ribotide + HCO3- <=> ADP + Orthophosphate + 5-Carboxyamino-1-(5-phospho-D-ribosyl)imidazole (R07404, EC 6.3.4.18). Catalysed by 5-(carboxyamino)imidazole ribonucleotide synthase: GOX2393.
- 5-Carboxyamino-1-(5-phospho-D-ribosyl)imidazole <=> 1-(5-Phospho-D-ribosyl)-5-amino-4-imidazolecarboxylate (R07405, EC 5.4.99.18). Catalysed by 5-(carboxyamino)imidazole ribonucleotide mutase: GOX2394.
- 1-(5-Phospho-D-ribosyl)-5-amino-4-imidazolecarboxylate <=> 1-(5'-Phosphoribosyl)-5-amino-4-(N-succinocarboxamide)-imidazole. ATP + 1-(5-Phospho-D-ribosyl)-5-amino-4-imidazolecarboxylate + L-Aspartate <=> ADP + Orthophosphate + 1-(5'-Phosphoribosyl)-5-amino-4-(N-succinocarboxamide)-imidazole (R04591, EC 6.3.2.6). Catalysed by phosphoribosylaminoimidazole-succinocarboxamide synthase: GOX2300.
- 1-(5'-Phosphoribosyl)-5-amino-4-(N-succinocarboxamide)-imidazole <=> 1-(5'-Phosphoribosyl)-5-amino-4-imidazolecarboxamide. 1-(5'-Phosphoribosyl)-5-amino-4-(N-succinocarboxamide)-imidazole <=> Fumarate + 1-(5'-Phosphoribosyl)-5-amino-4-imidazolecarboxamide (R04559, EC 4.3.2.2). Catalysed by adenylosuccinate lyase: GOX2299.
- 1-(5'-Phosphoribosyl)-5-amino-4-imidazolecarboxamide <=> 1-(5'-Phosphoribosyl)-5-formamido-4-imidazolecarboxamide. 10-Formyltetrahydrofolate + 1-(5'-Phosphoribosyl)-5-amino-4-imidazolecarboxamide <=> Tetrahydrofolate + 1-(5'-Phosphoribosyl)-5-formamido-4-imidazolecarboxamide (R04560, EC 2.1.2.3). Catalysed by phosphoribosylaminoimidazolecarboxamide formyltransferase / IMP cyclohydrolase: GOX0428.
- 2-Octaprenyl-6-methoxy-1,4-benzoquinone <=> 2-Octaprenyl-3-methyl-6-methoxy-1,4-benzoquinone. 2-Octaprenyl-6-methoxy-1,4-benzoquinone + S-Adenosyl-L-methionine <=> 2-Octaprenyl-3-methyl-6-methoxy-1,4-benzoquinone + S-Adenosyl-L-homocysteine (R04990). Catalysed by demethylmenaquinone methyltransferase / 2-methoxy-6-polyprenyl-1,4-benzoquinol methylase: GOX1390, GOX2499.
- 2-Octaprenyl-3-methyl-5-hydroxy-6-methoxy-1,4-benzoquinone <=> Ubiquinone-8. 2-Octaprenyl-3-methyl-5-hydroxy-6-methoxy-1,4-benzoquinone + S-Adenosyl-L-methionine <=> Ubiquinone-8 + S-Adenosyl-L-homocysteine (R05614, EC 2.1.1.64). Catalysed by 2-polyprenyl-6-hydroxyphenyl methylase / 3-demethylubiquinone-9 3-methyltransferase: GOX0038.
- Diplopterol <=> Squalene. Squalene + H2O <=> Diplopterol (R07323, EC 4.2.1.129). Catalysed by squalene-hopene/tetraprenyl-beta-curcumene cyclase: GOX2260.
- Ethanol <=> Acetaldehyde. Ethanol + Ubiquinone <=> Acetaldehyde + Ubiquinol (R09479, EC 1.1.5.5). Catalysed by alcohol dehydrogenase (quinone), dehydrogenase subunit: GOX1068; alcohol dehydrogenase (quinone), cytochrome c subunit: GOX1067, GOX1230.
- meso-2,3-Butanediol <=> (R)-Acetoin. meso-2,3-Butanediol + NAD+ <=> (R)-Acetoin + NADH + H+ (R10505, EC 1.1.1.-). Catalysed by meso-butanediol dehydrogenase / (S,S)-butanediol dehydrogenase / diacetyl reductase: GOX2036.
- D-Fructose <=> D-Fructose 6-phosphate. ATP + D-Fructose <=> ADP + D-Fructose 6-phosphate (R00760, EC 2.7.1.4). Catalysed by fructokinase: GOX0284.
- UDP-glucose <=> alpha,alpha'-Trehalose 6-phosphate. UDP-glucose + alpha-D-Glucose 6-phosphate <=> UDP + alpha,alpha'-Trehalose 6-phosphate (R02737, EC 2.4.1.15). Catalysed by trehalose 6-phosphate synthase: GOX1119.
- alpha,alpha'-Trehalose 6-phosphate <=> alpha,alpha-Trehalose. alpha,alpha'-Trehalose 6-phosphate + H2O <=> alpha,alpha-Trehalose + Orthophosphate (R02778, EC 3.1.3.12). Catalysed by trehalose 6-phosphate phosphatase: GOX1118.
- Enzyme N6-(dihydrolipoyl)lysine + NAD+ <=> Enzyme N6-(lipoyl)lysine + NADH + H+ (R07618, EC 1.8.1.4). Catalysed by dihydrolipoyl dehydrogenase: GOX2292.

Other genes on the map
- GOX1081: Pyruvate decarboxylase [K01568; EC 4.1.1.1]
- GOX0116: Fatty acid/phospholipid synthesis protein PlsX [K03621; EC 2.3.1.274]

Modules complete in this genome
- Valine/isoleucine biosynthesis, pyruvate => valine / 2-oxobutanoate => isoleucine (M00019)
- Cysteine biosynthesis, serine => cysteine (M00021)
- Shikimate pathway, phosphoenolpyruvate + erythrose-4P => chorismate (M00022)
- Histidine biosynthesis, PRPP => histidine (M00026)
- Threonine biosynthesis, aspartate => homoserine => threonine (M00018)
- Leucine biosynthesis, 2-oxoisovalerate => 2-oxoisocaproate (M00432)

Related pathways
- Glycolysis / Gluconeogenesis; Citrate cycle (TCA cycle); Pentose phosphate pathway; Ascorbate and aldarate metabolism; Ubiquinone and other terpenoid-quinone biosynthesis; Arginine biosynthesis; Purine metabolism; Alanine, aspartate and glutamate metabolism; Glycine, serine and threonine metabolism; Monobactam biosynthesis; Cysteine and methionine metabolism; Valine, leucine and isoleucine degradation; Valine, leucine and isoleucine biosynthesis; Lysine biosynthesis; Carbapenem biosynthesis; Histidine metabolism; Tryptophan metabolism; Phenylalanine, tyrosine and tryptophan biosynthesis; Novobiocin biosynthesis; Cyanoamino acid metabolism; Starch and sucrose metabolism; Streptomycin biosynthesis; Polyketide sugar unit biosynthesis; Glycerophospholipid metabolism; Glyoxylate and dicarboxylate metabolism; Butanoate metabolism; Riboflavin metabolism; Pantothenate and CoA biosynthesis; Porphyrin metabolism; Terpenoid backbone biosynthesis; Sesquiterpenoid and triterpenoid biosynthesis; Biosynthesis of various plant secondary metabolites
